Lactobacillus ruminis strain ATCC 27780 (Tjmoutinho/Lactobacillus): D-Glutamine and D-glutamate metabolism
Organism: Ligilactobacillus ruminis
3 reactions and 3 genes.
The model file names no subsystems; reactions are grouped by the subsystem or pathway that their identifiers have in BiGG, VMH, KEGG or MetaCyc, so a group may be only a fragment of its pathway.

- L-Glutamate <-> D-Glutamate in the cytosol. glutamate racemase (EC 5.1.1.3), encoded by 1623_._10_._peg_._254 or 1623_._10_._peg_._511.
- ATP + D-Glutamate + UDP-N-acetylmuramoyl-L-alanine -> ADP + Phosphate + H+ + UDP-N-acetylmuramoyl-L-alanyl-D-glutamate in the cytosol. UDP-N-acetylmuramoyl-L-alanine:D-glutamate ligase(ADP-forming) (EC 6.3.2.9), encoded by 1623_._10_._peg_._500.
- ATP + L-Alanine + UDP-MurNAc -> ADP + Phosphate + H+ + UDP-N-acetylmuramoyl-L-alanine in the cytosol. UDP-N-acetylmuramate:L-alanine ligase (ADP-forming) (EC 6.3.2.8), no gene assigned.